Lysine degradation - Thermoanaerobacter sp. RKWS2
KEGG pathway thez00310
Organism: Thermoanaerobacter sp. RKWS2 (Prokaryotes > Bacteria > Clostridia > Thermoanaerobacter)
Projected from a reference pathway through KEGG orthologs, so not all of it need apply to this organism.
Only part of this genome's gene assignments is listed here.
Class: Metabolism > Amino acid metabolism

## Reactions
Acetoacetyl-CoA => Acetyl-CoA. 2 Acetyl-CoA <=> CoA + Acetoacetyl-CoA (R00238, EC 2.3.1.9). Catalysed by acetyl-CoA C-acetyltransferase: OEI98_000615.
Enzyme N6-(dihydrolipoyl)lysine => Enzyme N6-(lipoyl)lysine. Enzyme N6-(dihydrolipoyl)lysine + NAD+ <=> Enzyme N6-(lipoyl)lysine + NADH + H+ (R07618, EC 1.8.1.4). Catalysed by dihydrolipoyl dehydrogenase: lpdA (OEI98_000105), lpdA (OEI98_001894).
(3S)-3,6-Diaminohexanoate <=> (3S,5S)-3,5-Diaminohexanoate (R03275, EC 5.4.3.3). Catalysed by beta-lysine 5,6-aminomutase alpha subunit: OEI98_000858.
(3S,5S)-3,5-Diaminohexanoate <=> (S)-5-Amino-3-oxohexanoic acid. (3S,5S)-3,5-Diaminohexanoate + H2O + NAD+ <=> (S)-5-Amino-3-oxohexanoic acid + Ammonia + NADH + H+ (R03349, EC 1.4.1.11). Catalysed by L-erythro-3,5-diaminohexanoate dehydrogenase: OEI98_000853.
D-Lysine <=> (2R,5S)-2,5-Diaminohexanoate (R02852, EC 5.4.3.3). Catalysed by beta-lysine 5,6-aminomutase alpha subunit: OEI98_000858.
(2R,5S)-2,5-Diaminohexanoate <=> 2-Amino-5-oxohexanoate. (2R,5S)-2,5-Diaminohexanoate + H2O + NAD+ <=> 2-Amino-5-oxohexanoate + Ammonia + NADH + H+ (R04687, EC 1.4.1.12). Catalysed by 2,4-diaminopentanoate dehydrogenase: ord (OEI98_001235).
(2R,5S)-2,5-Diaminohexanoate <=> 2-Amino-5-oxohexanoate. (2R,5S)-2,5-Diaminohexanoate + H2O + NADP+ <=> 2-Amino-5-oxohexanoate + Ammonia + NADPH + H+ (R04688, EC 1.4.1.12). Catalysed by 2,4-diaminopentanoate dehydrogenase: ord.
